Fructose and mannose metabolism in Sarcina nov ERR1022372
Subsystem of AGORA2 Sarcina nov ERR1022372, a genome-scale metabolic model of Sarcina nov ERR1022372, version 2.01. It holds 9 reactions and 13 genes.

- D-Fructose 1-phosphate <=> Dihydroxyacetone phosphate + D-Glyceraldehyde in the cytosol. D-Fructose 1-Phosphate D-Glyceraldehyde-3-Phosphate-Lyase (EC 4.1.2.13), encoded by ERR1022372.contigs.RAST.CDS.2508.
- L-Rhamnulose 1-phosphate <=> Dihydroxyacetone phosphate + (S)-lactaldehyde in the cytosol. Rhamnulose-1-phosphate aldolase (EC 4.1.2.19), encoded by ERR1022372.contigs.RAST.CDS.2432.
- L-fucose <=> L-fuculose in the cytosol. L-fucose isomerase (EC 5.3.1.25), encoded by ERR1022372.contigs.RAST.CDS.1072.
- ATP + D-Fructose => ADP + D-Fructose 6-phosphate + proton in the cytosol. Hexokinase (D-Fructose:ATP) (EC 2.7.1.1, 2.7.1.4), encoded by ERR1022372.contigs.RAST.CDS.2609.
- D-Mannose 6-phosphate <=> D-Fructose 6-phosphate in the cytosol. Mannose-6-Phosphate Isomerase (EC 5.3.1.8), encoded by ERR1022372.contigs.RAST.CDS.2881 or ERR1022372.contigs.RAST.CDS.1063.
- GDP + proton + D-Mannose 1-phosphate => GDP-alpha-D-mannose(2-) + hydrogenphosphate in the cytosol. Mannose-1-Phosphate Guanylyltransferase (GDP) (EC 2.7.7.22), encoded by ERR1022372.contigs.RAST.CDS.2308 or ERR1022372.contigs.RAST.CDS.694 or ERR1022372.contigs.RAST.CDS.2871.
- Water + mannotriose (beta-1,4) <=> D-Galactose + Melibiose in the cytosol. Alpha-galactosidase (EC 3.2.1.22), encoded by ERR1022372.contigs.RAST.CDS.2567.
- L-Rhamnose <=> L-Rhamnulose in the cytosol. L-rhamnose isomerase (EC 5.3.1.14), encoded by ERR1022372.contigs.RAST.CDS.2431.
- ATP + L-Rhamnulose => ADP + proton + L-Rhamnulose 1-phosphate in the cytosol. rhamnulokinase (EC 2.7.1.5), encoded by ERR1022372.contigs.RAST.CDS.2430 or ERR1022372.contigs.RAST.CDS.1073.